matlab_r5 (LabFisUFV/lista-GEM): Biosynthesis of secondary metabolites (part 1 of 2)
Organism: Yarrowia lipolytica CLIB122
396 reactions and 243 genes.

reaction | equation | compartment | EC | gene rule | PMID
2-dehydropantoate 2-reductase | H+ + NADPH + 2-dehydropantoate => (R)-pantoate + NADP(+) | cytoplasm | 1.1.1.169 | YALI0F20900g | -
pantothenate synthase | (R)-pantoate + ATP + beta-alanine => (R)-pantothenate + AMP + diphosphate + H+ | cytoplasm | 6.3.2.1 | YALI0B06006g | -
aldehyde dehydrogenase (acetaldehyde, NADP) | acetaldehyde + H2O + NADP(+) => acetate + 2 H+ + NADPH | cytoplasm | 1.2.1.4 | YALI0C03025g or YALI0D07942g or YALI0E00264g or YALI0F04444g | -
acetyl-CoA synthetase | acetate + ATP + coenzyme A => acetyl-CoA + AMP + diphosphate | cytoplasm | 6.2.1.1 | YALI0F05962g | -
2-isopropylmalate synthase | 3-methyl-2-oxobutanoate + acetyl-CoA + H2O => 2-isopropylmalate + coenzyme A + H+ | cytoplasm | 2.3.3.13 | YALI0B07447g | -
2-isopropylmalate hydratase | 2-isopropylmaleic acid + H2O <=> 2-isopropylmalate | cytoplasm | 4.2.1.33 | YALI0B01364g | -
acetyl-CoA C-acetyltransferase | 2 acetyl-CoA => acetoacetyl-CoA + coenzyme A | cytoplasm | 2.3.1.9 | YALI0B08536g or YALI0E11099g | -
hydroxymethylglutaryl CoA synthase | acetoacetyl-CoA + acetyl-CoA + H2O => 3-hydroxy-3-methylglutaryl-CoA + coenzyme A + H+ | cytoplasm | 2.3.3.10 | YALI0F30481g | -
hydroxymethylglutaryl CoA reductase | 3-hydroxy-3-methylglutaryl-CoA + 2 H+ + 2 NADPH => (R)-mevalonate + coenzyme A + 2 NADP(+) | cytoplasm | 1.1.1.34 | YALI0E04807g | -
mevalonate kinase (atp) | (R)-mevalonate + ATP => (R)-5-phosphomevalonic acid + ADP + H+ | cytoplasm | 2.7.1.36 | YALI0B16038g | -
phosphomevalonate kinase | (R)-5-phosphomevalonic acid + ATP => (R)-5-diphosphomevalonic acid + ADP | cytoplasm | 2.7.4.2 | YALI0E06193g | -
mevalonate pyrophoshate decarboxylase | (R)-5-diphosphomevalonic acid + ATP => ADP + carbon dioxide + isopentenyl diphosphate + phosphate | cytoplasm | 4.1.1.33 | YALI0F05632g | -
dimethylallyltranstransferase | isopentenyl diphosphate + prenyl diphosphate => diphosphate + geranyl diphosphate | cytoplasm | 2.5.1.1, 2.5.1.10 | YALI0E05753g | -
geranyltranstransferase | geranyl diphosphate + isopentenyl diphosphate => farnesyl diphosphate + diphosphate | cytoplasm | 2.5.1.1, 2.5.1.10 | YALI0E05753g | -
farnesyltranstransferase | farnesyl diphosphate + isopentenyl diphosphate => geranylgeranyl diphosphate + diphosphate | cytoplasm | 2.5.1.-, 2.5.1.1, 2.5.1.10, 2.5.1.29 | YALI0D17050g | -
squalene synthase | 2 farnesyl diphosphate + H+ + NADPH => 2 diphosphate + NADP(+) + squalene | cytoplasm | 2.5.1.21 | YALI0A10076g | -
aldehyde dehydrogenase (indole-3-acetaldehyde, NADP) | H2O + indol-3-ylacetaldehyde + NADP(+) => 2 H+ + indole-3-acetate + NADPH | cytoplasm | 1.2.1.4 | YALI0C03025g or YALI0D07942g or YALI0E00264g or YALI0F04444g | -
glucose 6-phosphate dehydrogenase | D-glucose 6-phosphate + NADP(+) => 6-O-phosphono-D-glucono-1,5-lactone + H+ + NADPH | cytoplasm | 1.1.1.49 | YALI0E22649g | -
6-phosphogluconolactonase | 6-O-phosphono-D-glucono-1,5-lactone + H2O => 6-phospho-D-gluconate + H+ | cytoplasm | 3.1.1.31 | YALI0C19085g or YALI0E11671g | -
phosphogluconate dehydrogenase | 6-phospho-D-gluconate + NADP(+) => carbon dioxide + D-ribulose 5-phosphate + NADPH | cytoplasm | 1.1.1.44 | YALI0B15598g | -
3,4-dihydroxy-2-butanone-4-phosphate synthase | D-ribulose 5-phosphate => 2-hydroxy-3-oxobutyl phosphate + formate + H+ | cytoplasm | 4.1.99.12 | YALI0B08965g | -
riboflavin synthase | 2-hydroxy-3-oxobutyl phosphate + 5-amino-6-(D-ribitylamino)uracil => 6,7-dimethyl-8-(1-D-ribityl)lumazine + 2 H2O + phosphate | cytoplasm | 2.5.1.78 | YALI0A12045g | -
riboflavin synthase | 2 6,7-dimethyl-8-(1-D-ribityl)lumazine => 5-amino-6-(D-ribitylamino)uracil + riboflavin | cytoplasm | 2.5.1.9 | YALI0C01111g | -
riboflavin kinase | ATP + riboflavin => ADP + FMN + H+ | cytoplasm | 2.7.1.26 | YALI0B01826g | -
FMN adenylyltransferase | ATP + FMN + H+ => diphosphate + FAD | cytoplasm | 2.7.7.2 | YALI0D25564g | -
ribose-5-phosphate isomerase | D-ribulose 5-phosphate <=> ribose-5-phosphate | cytoplasm | 5.3.1.6 | YALI0B06941g | -
phosphopentomutase | alpha-D-ribose 1-phosphate <=> ribose-5-phosphate | cytoplasm | 5.4.2.2, 5.4.2.7 | YALI0E02090g or YALI0E02244g | -
phosphoribosylpyrophosphate synthetase | ATP + ribose-5-phosphate => AMP + H+ + PRPP | cytoplasm | 2.7.6.1 | (YALI0E32351g and YALI0B00836g) or (YALI0F25047g and YALI0B13552g) | -
anthranilate phosphoribosyltransferase | anthranilate + PRPP => diphosphate + N-(5-phospho-beta-D-ribosyl)anthranilate | cytoplasm | 2.4.2.18 | YALI0D27170g | -
phosphoribosylanthranilate isomerase | N-(5-phospho-beta-D-ribosyl)anthranilate => 1-(2-carboxyphenylamino)-1-deoxy-D-ribulose 5-phosphate | cytoplasm | 5.3.1.24 | YALI0B07667g | -
indole-3-glycerol-phosphate synthase | 1-(2-carboxyphenylamino)-1-deoxy-D-ribulose 5-phosphate + H+ => 1-C-(indol-3-yl)glycerol 3-phosphate + carbon dioxide + H2O | cytoplasm | 4.1.1.48, 4.1.3.27 | YALI0D11110g | -
tryptophan synthase (indoleglycerol phosphate) | 1-C-(indol-3-yl)glycerol 3-phosphate + L-serine => glyceraldehyde 3-phosphate + H2O + L-tryptophan | cytoplasm | 4.2.1.20 | YALI0F24893g | -
fructose-bisphosphate aldolase | D-fructose 1,6-bisphosphate <=> dihydroxyacetone phosphate + glyceraldehyde 3-phosphate | cytoplasm | 4.1.2.13 | YALI0E26004g | -
D-fructose 1-phosphate D-glyceraldehyde-3-phosphate-lyase | D-fructose 1-phosphate <=> D-glyceraldehyde + dihydroxyacetone phosphate | cytoplasm | 4.1.2.13 | YALI0E26004g | -
glycerol-3-phosphate dehydrogenase (NAD) | dihydroxyacetone phosphate + H+ + NADH => glycerol 3-phosphate + NAD | cytoplasm | 1.1.1.8 | YALI0B02948g | -
sedoheptulose 1,7-bisphosphate D-glyceraldehyde-3-phosphate-lyase | sedoheptulose 1,7-bisphosphate <=> D-erythrose 4-phosphate + dihydroxyacetone phosphate | cytoplasm | 4.1.2.13 | YALI0E26004g | -
3-deoxy-D-arabino-heptulosonate 7-phosphate synthetase | D-erythrose 4-phosphate + H2O + phosphoenolpyruvate => 7-phospho-2-dehydro-3-deoxy-D-arabino-heptonic acid + phosphate | cytoplasm | 2.5.1.54 | YALI0B20020g or YALI0C06952g | -
3-dehydroquinate synthase | 7-phospho-2-dehydro-3-deoxy-D-arabino-heptonic acid => 3-dehydroquinate + phosphate | cytoplasm | 1.1.1.25, 2.5.1.19, 2.7.1.71, 4.2.1.10, 4.2.3.4 | YALI0F12639g | -
3-dehydroquinate dehydratase | 3-dehydroquinate => 3-dehydroshikimate + H2O | cytoplasm | 1.1.1.25, 2.5.1.19, 2.7.1.71, 4.2.1.10, 4.2.3.4 | YALI0F12639g | -
shikimate dehydrogenase | 3-dehydroshikimate + H+ + NADPH => NADP(+) + shikimate | cytoplasm | 1.1.1.25, 2.5.1.19, 2.7.1.71, 4.2.1.10, 4.2.3.4 | YALI0F12639g | -
isocitrate dehydrogenase (NADP) | isocitrate + NADP(+) => 2-oxoglutarate + carbon dioxide + NADPH | cytoplasm | 1.1.1.42 | YALI0F04095g | -
2-aminoadipate transaminase | 2-oxoadipic acid + L-glutamate <=> 2-oxoglutarate + L-2-aminoadipate | cytoplasm | 2.6.1.39, 2.6.1.57, 2.6.1.7 | YALI0E08360g or YALI0E20977g or YALI0E28787g | -
aspartate transaminase | 2-oxoglutarate + L-aspartate <=> L-glutamate + oxaloacetate | cytoplasm | 2.6.1.1 | YALI0B02178g or YALI0F29337g | -
glutamate decarboxylase | H+ + L-glutamate => carbon dioxide + gamma-aminobutyrate | cytoplasm | 4.1.1.15 | YALI0F08415g | -
glutamyl-tRNA synthetase | ATP + L-glutamate + tRNA(Glu) => AMP + diphosphate + Glu-tRNA(Glu) | cytoplasm | 6.1.1.17 | YALI0E28468g | -
histidinol-phosphate transaminase | 3-(imidazol-4-yl)-2-oxopropyl dihydrogen phosphate + L-glutamate => 2-oxoglutarate + L-histidinol phosphate | cytoplasm | 2.6.1.9 | YALI0E01254g | -
glutamate synthase (NADH2) | 2-oxoglutarate + H+ + L-glutamine + NADH => 2 L-glutamate + NAD | cytoplasm | 1.4.1.14 | YALI0B19998g | -
isoleucine transaminase | 2-oxoglutarate + L-isoleucine <=> (S)-3-methyl-2-oxopentanoate + L-glutamate | cytoplasm | 2.6.1.42 | YALI0F19910g | -
3-methyl-2-oxopentanoate decarboxylase | (S)-3-methyl-2-oxopentanoate + H+ => 2-methylbutanal + carbon dioxide | cytoplasm | 4.1.1.-, 4.1.1.1, 4.1.1.43, 4.1.1.74 | YALI0D06930g or YALI0D10131g | -
aldehyde dehydrogenase (2-methylbutanol, NAD) | 2-methylbutanal + H+ + NADH => 2-methylbutanol + NAD | cytoplasm | 1.1.1.-, 1.1.1.1, 1.1.1.284 | YALI0A15147g or YALI0A16379g or YALI0D25630g or YALI0E07766g or YALI0E17787g or YALI0F09603g | -
aldehyde dehydrogenase (2-methylbutanol, NADP) | 2-methylbutanal + H+ + NADPH => 2-methylbutanol + NADP(+) | cytoplasm | 1.1.1.-, 1.1.1.2 | YALI0A15906g or YALI0B07117g or YALI0B21780g or YALI0C09119g or YALI0C13508g or YALI0D04092g or YALI0E18348g or YALI0F06974g or YALI0F18590g | -
prephenate dehydrogenase (NADP) | NADP(+) + prephenate => 3-(4-hydroxyphenyl)pyruvate + carbon dioxide + NADPH | cytoplasm | 1.3.1.13 | YALI0F17644g | -
tyrosine transaminase | 3-(4-hydroxyphenyl)pyruvate + L-glutamate <=> 2-oxoglutarate + L-tyrosine | cytoplasm | 2.6.1.39, 2.6.1.57 | YALI0E20977g | -
L-erythro-4-hydroxyglutamate:2-oxoglutarate aminotransferase | 2-oxoglutarate + erythro-4-hydroxy-L-glutamic acid => L-glutamate + 4-hydroxy-2-oxoglutarate | cytoplasm | 2.6.1.1 | YALI0B02178g or YALI0F29337g | -
leucine transaminase | 2-oxoglutarate + L-leucine <=> 4-methyl-2-oxopentanoate + L-glutamate | cytoplasm | 2.6.1.42 | YALI0F19910g | -
4-methyl-2-oxopentanoate decarboxylase | 4-methyl-2-oxopentanoate + H+ => 3-methylbutanal + carbon dioxide | cytoplasm | 4.1.1.- | YALI0D10131g | -
aldehyde dehydrogenase (isoamyl alcohol, NAD) | 3-methylbutanal + H+ + NADH => isoamylol + NAD | cytoplasm | 1.1.1.-, 1.1.1.1, 1.1.1.284 | YALI0A15147g or YALI0A16379g or YALI0D25630g or YALI0E07766g or YALI0E17787g or YALI0F09603g | -
phenylalanine transaminase | 2-oxoglutarate + L-phenylalanine <=> keto-phenylpyruvate + L-glutamate | cytoplasm | 2.6.1.39, 2.6.1.57 | YALI0E20977g | -
phenylalanine transaminase | L-phenylalanine + pyruvate <=> keto-phenylpyruvate + L-alanine | cytoplasm | 2.6.1.57, 2.6.1.7 | YALI0C05258g | -
tryptophan transaminase | keto-phenylpyruvate + L-tryptophan => indole-3-pyruvate + L-phenylalanine | cytoplasm | 2.6.1.57, 2.6.1.7 | YALI0C05258g | -
indole-3-pyruvate decarboxylase | H+ + indole-3-pyruvate => carbon dioxide + indol-3-ylacetaldehyde | cytoplasm | 4.1.1.-, 4.1.1.1, 4.1.1.43, 4.1.1.74 | YALI0D06930g or YALI0D10131g | -
aldehyde dehydrogenase (tryptophol, NAD) | H+ + indol-3-ylacetaldehyde + NADH => NAD + tryptophol | cytoplasm | 1.1.1.-, 1.1.1.1, 1.1.1.284 | YALI0A15147g or YALI0A16379g or YALI0D25630g or YALI0E07766g or YALI0E17787g or YALI0F09603g | -
alanine glyoxylate aminotransferase | glyoxylate + L-alanine => L-glycine + pyruvate | cytoplasm | 2.6.1.44 | YALI0E16643g | -
glycine hydroxymethyltransferase | L-serine + THF <=> 5,10-methylenetetrahydrofolate + H2O + L-glycine | cytoplasm | 2.1.2.1 | YALI0D22484g or YALI0E16346g | -
phosphoribosylglycinamidine synthetase | 5-phosphoribosylamine + ATP + L-glycine => 5-phospho-ribosyl-glycineamide + ADP + H+ + phosphate | cytoplasm | 6.3.3.1, 6.3.4.13 | YALI0F21010g | -
glycinamide ribotide transformylase | 10-formyl-THF + 5-phospho-ribosyl-glycineamide => 5'-phosphoribosyl-N-formylglycineamide + H+ + THF | cytoplasm | 2.1.2.2 | YALI0D03069g | -
5'-phosphoribosylformyl glycinamidine synthetase | 5'-phosphoribosyl-N-formylglycineamide + ATP + H2O + L-glutamine => 5'-phosphoribosyl-N-formylglycineamidine + ADP + H+ + L-glutamate + phosphate | cytoplasm | 6.3.5.3 | YALI0F30019g | -
phopshoribosylaminoimidazole synthetase | 5'-phosphoribosyl-N-formylglycineamidine + ATP => 5'-phosphoribosyl-5-aminoimidazole + ADP + 2 H+ + phosphate | cytoplasm | 6.3.3.1, 6.3.4.13 | YALI0F21010g | -
phosphoribosylaminoimidazole-carboxylase | 5'-phosphoribosyl-5-aminoimidazole + ATP + carbon dioxide + H2O => ADP + H+ + phosphate + phosphoribosyl-carboxy-aminoimidazole | cytoplasm | 4.1.1.21 | YALI0B23188g | -
phosphoribosyl amino imidazolesuccinocarbozamide synthetase | ATP + L-aspartate + phosphoribosyl-carboxy-aminoimidazole => 5'-phosphoribosyl-4-(N-succinocarboxamide)-5-aminoimidazole + ADP + H+ + phosphate | cytoplasm | 6.3.2.6 | YALI0E33033g | -
adenylosuccinate lyase (AICAR) | 5'-phosphoribosyl-4-(N-succinocarboxamide)-5-aminoimidazole => AICAR + fumarate | cytoplasm | 4.3.2.2 | YALI0B17402g | -
phosphoribosylaminoimidazolecarboxamide formyltransferase | 10-formyl-THF + AICAR <=> phosphoribosyl-formamido-carboxamide + THF | cytoplasm | 2.1.2.3, 3.5.4.10 | YALI0D24409g | -
inosine monophosphate cyclohydrolase | phosphoribosyl-formamido-carboxamide <=> H2O + IMP | cytoplasm | 2.1.2.3, 3.5.4.10 | YALI0D24409g | -
IMP dehydrogenase | H2O + IMP + NAD => H+ + NADH + xanthosine-5-phosphate | cytoplasm | 1.1.1.205 | YALI0D21530g | -
adenylosuccinate lyase | adenylo-succinate <=> AMP + fumarate | cytoplasm | 4.3.2.2 | YALI0B17402g | -
argininosuccinate lyase | (N(omega)-L-arginino)succinic acid <=> fumarate + L-arginine | cytoplasm | 4.3.2.1 | YALI0D26367g | -
fumarase, cytoplasmic | fumarate + H2O <=> (S)-malate | cytoplasm | 4.2.1.2 | YALI0C06776g | -
malate dehydrogenase, cytoplasmic | (S)-malate + NAD <=> H+ + NADH + oxaloacetate | cytoplasm | 1.1.1.37 | YALI0E14190g | -
phosphoenolpyruvate carboxykinase | ATP + oxaloacetate => ADP + carbon dioxide + phosphoenolpyruvate | cytoplasm | 4.1.1.49 | YALI0C16995g | -
3-phosphoshikimate 1-carboxyvinyltransferase | 3-phosphoshikimic acid + phosphoenolpyruvate => 5-O-(1-carboxyvinyl)-3-phosphoshikimic acid + phosphate | cytoplasm | 1.1.1.25, 2.5.1.19, 2.7.1.71, 4.2.1.10, 4.2.3.4 | YALI0F12639g | -
chorismate synthase | 5-O-(1-carboxyvinyl)-3-phosphoshikimic acid => chorismate + phosphate | cytoplasm | 4.2.3.5 | YALI0D17930g | -
anthranilate synthase | chorismate + L-glutamine => anthranilate + H+ + L-glutamate + pyruvate | cytoplasm | 4.1.3.27 | YALI0E14751g and YALI0D11110g | -
saccharopine dehydrogenase (NADP, L-glutamate forming) | H+ + L-allysine + L-glutamate + NADPH => H2O + L-saccharopine + NADP(+) | cytoplasm | 1.5.1.10 | YALI0D22891g | -
saccharopine dehydrogenase (NAD, L-lysine forming) | H2O + L-saccharopine + NAD => 2-oxoglutarate + H+ + L-lysine + NADH | cytoplasm | 1.5.1.7 | YALI0B15444g | -
ornithine transaminase | 2-oxoglutarate + ornithine => L-glutamate + L-glutamic 5-semialdehyde | cytoplasm | 2.6.1.13 | YALI0C04433g | -
valine transaminase | 2-oxoglutarate + L-valine <=> 3-methyl-2-oxobutanoate + L-glutamate | cytoplasm | 2.6.1.42 | YALI0F19910g | -
3-methyl-2-oxobutanoate decarboxylase | 3-methyl-2-oxobutanoate + H+ => carbon dioxide + isobutyraldehyde | cytoplasm | 4.1.1.-, 4.1.1.1, 4.1.1.43, 4.1.1.74 | YALI0D06930g or YALI0D10131g | -
aldehyde dehydrogenase (isobutyl alcohol, NAD) | H+ + isobutyraldehyde + NADH => isobutanol + NAD | cytoplasm | 1.1.1.-, 1.1.1.1, 1.1.1.284 | YALI0A15147g or YALI0A16379g or YALI0D25630g or YALI0E07766g or YALI0E17787g or YALI0F09603g | -
tryptophan transaminase | 2-oxoglutarate + L-tryptophan => indole-3-pyruvate + L-glutamate | cytoplasm | 2.6.1.39, 2.6.1.57 | YALI0E20977g | -
pyruvate decarboxylase | H+ + pyruvate => acetaldehyde + carbon dioxide | cytoplasm | 4.1.1.-, 4.1.1.1, 4.1.1.43, 4.1.1.74 | YALI0D06930g or YALI0D10131g | -
acetaldehyde condensation | 2 acetaldehyde => (R)-acetoin | cytoplasm | 4.1.1.-, 4.1.1.1, 4.1.1.43, 4.1.1.74 | YALI0D06930g or YALI0D10131g | -
pyruvate decarboxylase (acetoin-forming) | acetaldehyde + H+ + pyruvate => (R)-acetoin + carbon dioxide | cytoplasm | 4.1.1.-, 4.1.1.1, 4.1.1.43, 4.1.1.74 | YALI0D06930g or YALI0D10131g | -
alcohol dehydrogenase, (acetaldehyde to ethanol) | acetaldehyde + H+ + NADH => ethanol + NAD | cytoplasm | 1.1.1.1 | YALI0A15147g or YALI0A16379g or YALI0D25630g or YALI0E07766g or YALI0E17787g | -
alcohol dehydrogenase (ethanol to acetaldehyde) | ethanol + NAD => acetaldehyde + H+ + NADH | cytoplasm | 1.1.1.1 | YALI0A15147g or YALI0A16379g or YALI0D25630g or YALI0E07766g or YALI0E17787g | -
acetaldehyde dehydrogenase | acetaldehyde + H2O + NAD => acetate + H+ + NADH | cytoplasm | 1.2.1.3 | YALI0C03025g or YALI0D07942g or YALI0E00264g or YALI0F04444g | -
tyrosine transaminase | 3-(4-hydroxyphenyl)pyruvate + L-alanine <=> L-tyrosine + pyruvate | cytoplasm | 2.6.1.57, 2.6.1.7 | YALI0C05258g | -
chorismate mutase | chorismate => prephenate | cytoplasm | 5.4.99.5 | YALI0E17479g | -
prephenate dehydratase | H+ + prephenate => carbon dioxide + H2O + keto-phenylpyruvate | cytoplasm | 4.2.1.51 | YALI0B17336g | -
enolase | 2-phospho-D-glyceric acid <=> H2O + phosphoenolpyruvate | cytoplasm | 4.2.1.11 | YALI0F16819g | -
pyruvate kinase | ADP + H+ + phosphoenolpyruvate => ATP + pyruvate | cytoplasm | 2.7.1.40 | YALI0F09185g | -
arginase | H2O + L-arginine => ornithine + urea | cytoplasm | 3.5.3.1 | YALI0E07535g | -
ornithine carbamoyltransferase | carbamoyl phosphate + ornithine => H+ + L-citrulline + phosphate | cytoplasm | 2.1.3.3 | YALI0D14894g | -
argininosuccinate synthase | ATP + L-aspartate + L-citrulline <=> (N(omega)-L-arginino)succinic acid + AMP + diphosphate + H+ | cytoplasm | 6.3.4.5 | - | -
ornithine decarboxylase | H+ + ornithine => carbon dioxide + putrescine | cytoplasm | 4.1.1.17 | YALI0B11330g | -
histidinol-phosphatase | H2O + L-histidinol phosphate => phosphate + L-histidinol | cytoplasm | 3.1.3.15 | YALI0E05049g | -
histidinol dehydrogenase | H2O + 2 NAD + L-histidinol => 3 H+ + L-histidine + 2 NADH | cytoplasm | 1.1.1.23, 3.5.4.19, 3.6.1.31 | YALI0A15950g | -
L-aminoadipate-semialdehyde dehydrogenase (NADPH) | ATP + H+ + L-2-aminoadipate + NADPH => AMP + diphosphate + L-allysine + NADP(+) | cytoplasm | 1.2.1.31, 1.2.1.95, 2.7.8.7 | YALI0E06457g and YALI0E09306g | -
shikimate kinase | ATP + shikimate => 3-phosphoshikimic acid + ADP + H+ | cytoplasm | 1.1.1.25, 2.5.1.19, 2.7.1.71, 4.2.1.10, 4.2.3.4 | YALI0F12639g | -
transaldolase | glyceraldehyde 3-phosphate + sedoheptulose 7-phosphate <=> D-erythrose 4-phosphate + D-fructose 6-phosphate | cytoplasm | 2.2.1.2 | YALI0F15587g | -
transketolase 2 | D-erythrose 4-phosphate + D-xylulose 5-phosphate <=> D-fructose 6-phosphate + glyceraldehyde 3-phosphate | cytoplasm | 2.2.1.1 | YALI0E06479g | -
glucose-6-phosphate isomerase | D-glucose 6-phosphate <=> D-fructose 6-phosphate | cytoplasm | 5.3.1.9 | YALI0F07711g | -
mannose-6-phosphate isomerase | D-mannose 6-phosphate <=> D-fructose 6-phosphate | cytoplasm | 5.3.1.8 | YALI0B18348g | -
phosphofructokinase | ATP + D-fructose 6-phosphate => ADP + D-fructose 1,6-bisphosphate + H+ | cytoplasm | 2.7.1.11 | YALI0D16357g and YALI0D16357g | -
fructose-bisphosphatase | D-fructose 1,6-bisphosphate + H2O => D-fructose 6-phosphate + phosphate | cytoplasm | 3.1.3.11 | YALI0A15972g | -
glyceraldehyde-3-phosphate dehydrogenase | glyceraldehyde 3-phosphate + NAD + phosphate <=> 1,3-bisphospho-D-glycerate + H+ + NADH | cytoplasm | 1.2.1.12 | YALI0C06369g | -
diphosphoglyceromutase | 1,3-bisphospho-D-glycerate <=> 2,3-bisphospho-D-glyceric acid + H+ | cytoplasm | 5.4.2.11 | YALI0B02728g | -
phosphoglycerate kinase | 1,3-bisphospho-D-glycerate + ADP <=> 3-phosphoglycerate + ATP | cytoplasm | 2.7.2.3 | YALI0D12400g | -
phosphoglycerate mutase | 3-phosphoglycerate <=> 2-phospho-D-glyceric acid | cytoplasm | 5.4.2.11 | YALI0B02728g | -
transketolase 1 | D-xylulose 5-phosphate + ribose-5-phosphate <=> glyceraldehyde 3-phosphate + sedoheptulose 7-phosphate | cytoplasm | 2.2.1.1 | YALI0E06479g | -
triose-phosphate isomerase | dihydroxyacetone phosphate <=> glyceraldehyde 3-phosphate | cytoplasm | 5.3.1.1 | YALI0F05214g | -
phosphofructokinase (s7p) | ATP + sedoheptulose 7-phosphate => ADP + H+ + sedoheptulose 1,7-bisphosphate | cytoplasm | 2.7.1.11 | YALI0D16357g and YALI0D16357g | -
sedoheptulose bisphosphatase | sedoheptulose 1,7-bisphosphate => phosphate + sedoheptulose 7-phosphate | cytoplasm | 3.1.3.37 | YALI0D09229g | -
ATP phosphoribosyltransferase | ATP + PRPP => diphosphate + 5-phosphoribosyl-ATP | cytoplasm | 2.4.2.17 | YALI0C05170g | -
phosphoribosyl-ATP pyrophosphatase | H2O + 5-phosphoribosyl-ATP => diphosphate + H+ + 1-(5-phosphoribosyl)-5'-AMP | cytoplasm | 1.1.1.23, 3.5.4.19, 3.6.1.31 | YALI0A15950g | -
phosphoribosyl-AMP cyclohydrolase | H2O + 1-(5-phosphoribosyl)-5'-AMP => 1-(5-phospho-D-ribosyl)-5-[(5-phospho-D-ribosylamino)methylideneamino]imidazole-4-carboxamide | cytoplasm | 1.1.1.23, 3.5.4.19, 3.6.1.31 | YALI0A15950g | -
1-(5-phosphoribosyl)-5-[(5-phosphoribosylamino)methylideneamino)imidazole-4-carboxamide isomerase | 1-(5-phospho-D-ribosyl)-5-[(5-phospho-D-ribosylamino)methylideneamino]imidazole-4-carboxamide => 5-[(5-phospho-1-deoxy-D-ribulos-1-ylamino)methylideneamino]-1-(5-phospho-D-ribosyl)imidazole-4-carboxamide | cytoplasm | 5.3.1.16 | YALI0F05192g | -
Imidazole-glycerol-3-phosphate synthase | 5-[(5-phospho-1-deoxy-D-ribulos-1-ylamino)methylideneamino]-1-(5-phospho-D-ribosyl)imidazole-4-carboxamide + L-glutamine => AICAR + D-erythro-1-(imidazol-4-yl)glycerol 3-phosphate + H+ + L-glutamate | cytoplasm | 2.4.2.-, 4.1.3.- | YALI0C07128g | -
imidazoleglycerol-phosphate dehydratase | D-erythro-1-(imidazol-4-yl)glycerol 3-phosphate => 3-(imidazol-4-yl)-2-oxopropyl dihydrogen phosphate + H2O | cytoplasm | 4.2.1.19 | YALI0E33957g | -
guanine phosphoribosyltransferase | guanine + PRPP => diphosphate + GMP | cytoplasm | 2.4.2.8 | YALI0E16753g | -
hypoxanthine phosphoribosyltransferase (Hypoxanthine) | hypoxanthine + PRPP => diphosphate + IMP | cytoplasm | 2.4.2.8 | YALI0E16753g | -
phosphoribosylpyrophosphate amidotransferase | H2O + L-glutamine + PRPP => 5-phosphoribosylamine + diphosphate + L-glutamate | cytoplasm | 2.4.2.14 | YALI0B15304g | -
ribulose 5-phosphate 3-epimerase | D-ribulose 5-phosphate <=> D-xylulose 5-phosphate | cytoplasm | 5.1.3.1 | YALI0C11880g | -
isopentenyl-diphosphate D-isomerase | isopentenyl diphosphate <=> prenyl diphosphate | cytoplasm | 5.3.3.2 | YALI0F04015g | -
mevalonate kinase (ctp) | (R)-mevalonate + CTP => (R)-5-phosphomevalonic acid + CDP + H+ | cytoplasm | 2.7.1.36 | YALI0B16038g | -
nucleoside diphosphate kinase | ATP + CDP => ADP + CTP | cytoplasm | 2.7.4.6 | YALI0F09229g | -
mevalonate kinase (gtp) | (R)-mevalonate + GTP => (R)-5-phosphomevalonic acid + GDP + H+ | cytoplasm | 2.7.1.36 | YALI0B16038g | -
mevalonate kinase (UTP) | (R)-mevalonate + UTP => (R)-5-phosphomevalonic acid + H+ + UDP | cytoplasm | 2.7.1.36 | YALI0B16038g | -
acetyl-CoA carboxylase, reaction | acetyl-CoA + ATP + bicarbonate => ADP + H+ + malonyl-CoA + phosphate | cytoplasm | 6.3.4.14 | YALI0E30591g and YALI0C11407g | -
malate synthase | acetyl-CoA + glyoxylate + H2O => (S)-malate + coenzyme A + H+ | cytoplasm | 2.3.3.9 | YALI0D19140g or YALI0E15708g | -
2-deoxy-D-arabino-heptulosonate 7-phosphate synthetase | D-erythrose 4-phosphate + H2O + phosphoenolpyruvate => 7-phospho-2-dehydro-3-deoxy-D-arabino-heptonic acid + phosphate | mitochondrion | 2.5.1.54 | YALI0B20020g or YALI0C06952g | -
2-hexaprenyl-6-methoxyphenol monooxygenase | 2-hexaprenyl-6-methoxyphenol + oxygen => 2-hexaprenyl-6-methoxy-1,4-benzoquinone + H2O | mitochondrion | 1.14.13.-, 2.1.1.114, 2.1.1.201, 2.1.1.64, 2.7.-.- | YALI0F27247g and YALI0B15664g and YALI0A09042g and YALI0F27313g and YALI0C18205g and YALI0B15884g and YALI0E15224g | -
2-hexaprenyl-6-methoxy-1,4-benzoquinone methyltransferase | 2-hexaprenyl-6-methoxy-1,4-benzoquinone + S-adenosyl-L-methionine => 2-hexaprenyl-6-methoxy-3-methyl-1,4-benzoquinone + H+ + S-adenosyl-L-homocysteine | mitochondrion | 1.14.13.-, 2.1.1.114, 2.1.1.201, 2.1.1.64, 2.7.-.- | YALI0F27247g and YALI0B15664g and YALI0A09042g and YALI0F27313g and YALI0C18205g and YALI0B15884g and YALI0E15224g | -
quinone oxidoreductase | 2-hexaprenyl-6-methoxy-3-methyl-1,4-benzoquinone + H+ + NADH + oxygen => 2-hexaprenyl-5-hydroxy-6-methoxy-3-methyl-1,4-benzoquinone + H2O + NAD | mitochondrion | 1.14.13.-, 2.1.1.114, 2.1.1.201, 2.1.1.64, 2.7.-.- | YALI0F27247g and YALI0B15664g and YALI0A09042g and YALI0F27313g and YALI0C18205g and YALI0B15884g and YALI0E15224g | -
hexaprenyldihydroxybenzoate methyltransferase | 2-hexaprenyl-5-hydroxy-6-methoxy-3-methyl-1,4-benzoquinone + H+ + S-adenosyl-L-methionine => S-adenosyl-L-homocysteine + ubiquinol-6 | mitochondrion | 1.14.13.-, 2.1.1.114, 2.1.1.201, 2.1.1.64, 2.7.-.- | YALI0F27247g and YALI0B15664g and YALI0A09042g and YALI0F27313g and YALI0C18205g and YALI0B15884g and YALI0E15224g | -
2-oxo-4-methyl-3-carboxypentanoate decarboxylation | (2S)-2-isopropyl-3-oxosuccinate + H+ => 4-methyl-2-oxopentanoate + carbon dioxide | mitochondrion | 2.6.1.42 | YALI0D01265g | -
leucine transaminase | 2-oxoglutarate + L-leucine <=> 4-methyl-2-oxopentanoate + L-glutamate | mitochondrion | 2.6.1.42 | YALI0D01265g | -
acteylornithine transaminase | 2-acetamido-5-oxopentanoate + L-glutamate => 2-oxoglutarate + N(2)-acetyl-L-ornithine | mitochondrion | 2.6.1.11 | YALI0D22847g | -
isoleucine transaminase | 2-oxoglutarate + L-isoleucine <=> (S)-3-methyl-2-oxopentanoate + L-glutamate | mitochondrion | 2.6.1.42 | YALI0D01265g | -
aspartate transaminase | L-glutamate + oxaloacetate => 2-oxoglutarate + L-aspartate | mitochondrion | 2.6.1.1 | YALI0B02178g or YALI0F29337g | -
L-erythro-4-hydroxyglutamate:2-oxoglutarate aminotransferase | 2-oxoglutarate + erythro-4-hydroxy-L-glutamic acid => L-glutamate + 4-hydroxy-2-oxoglutarate | mitochondrion | 2.6.1.1 | YALI0B02178g or YALI0F29337g | -
glutamyl-tRNA synthetase | ATP + L-glutamate + tRNA(Glu), mitchondrial => AMP + diphosphate + Glu-tRNA(Glu) | mitochondrion | 6.1.1.17 | YALI0E17919g | -
N-acteylglutamate synthase | acetyl-CoA + L-glutamate => coenzyme A + H+ + N-acetyl-L-glutamate | mitochondrion | 2.3.1.1, 2.3.1.35 | YALI0E13057g | -
acetylglutamate kinase | ATP + N-acetyl-L-glutamate => ADP + N-acetyl-L-gamma-glutamyl phosphate | mitochondrion | 1.2.1.38, 2.7.2.8 | YALI0B17666g | -
N-acetyl-g-glutamyl-phosphate reductase | H+ + N-acetyl-L-gamma-glutamyl phosphate + NADPH => 2-acetamido-5-oxopentanoate + NADP(+) + phosphate | mitochondrion | 1.2.1.38, 2.7.2.8 | YALI0B17666g | -
aldehyde dehydrogenase (acetylaldehyde, NADP) | acetaldehyde + H2O + NADP(+) => acetate + 2 H+ + NADPH | mitochondrion | 1.2.1.5 | YALI0C03025g or YALI0D07942g or YALI0E00264g or YALI0F04444g | -
acetyl-CoA synthetase | acetate + ATP + coenzyme A => acetyl-CoA + AMP + diphosphate | mitochondrion | 6.2.1.1 | YALI0F05962g | -
2-isopropylmalate synthase | 3-methyl-2-oxobutanoate + acetyl-CoA + H2O => coenzyme A + H+ + 2-isopropylmalate | mitochondrion | 2.3.3.13 | YALI0B07447g | -
acetyl-CoA C-acetyltransferase | 2 acetyl-CoA => acetoacetyl-CoA + coenzyme A | mitochondrion | 2.3.1.9 | YALI0B08536g or YALI0E11099g | -
hydroxymethylglutaryl CoA synthase | acetoacetyl-CoA + acetyl-CoA + H2O => 3-hydroxy-3-methylglutaryl-CoA + coenzyme A + H+ | mitochondrion | 2.3.3.10 | YALI0F30481g | -
acetyl-Coa carboxylase | acetyl-CoA + ATP + bicarbonate => ADP + H+ + phosphate + malonyl-CoA | mitochondrion | 6.3.4.14, 6.4.1.2 | YALI0C11407g | -
citrate synthase | acetyl-CoA + H2O + oxaloacetate => citrate + coenzyme A + H+ | mitochondrion | 2.3.3.1 | YALI0E00638g or YALI0E02684g | -
citrate to cis-aconitate(3-) | citrate <=> cis-aconitate + H2O | mitochondrion | 4.2.1.3 | YALI0D09361g or YALI0E14949g | -
cis-aconitate(3-) to isocitrate | cis-aconitate + H2O <=> isocitrate | mitochondrion | 4.2.1.3 | YALI0D09361g or YALI0E14949g | -
isocitrate dehydrogenase (NAD+) | isocitrate + NAD => 2-oxoglutarate + carbon dioxide + NADH | mitochondrion | 1.1.1.41 | YALI0D06303g or (YALI0E05137g and YALI0D06303g) or YALI0E05137g | -
oxoglutarate dehydrogenase (lipoamide) | 2-oxoglutarate + H+ + lipoamide => carbon dioxide + S(8)-succinyldihydrolipoamide | mitochondrion | 1.2.4.2, 1.8.1.4, 2.3.1.61 | YALI0E16929g and YALI0D20768g and YALI0E33517g | -
oxoglutarate dehydrogenase (dihydrolipoamide S-succinyltransferase) | coenzyme A + S(8)-succinyldihydrolipoamide => dihydrolipoamide + succinyl-CoA | mitochondrion | 1.2.4.2, 1.8.1.4, 2.3.1.61 | YALI0E16929g and YALI0D20768g and YALI0E33517g | -
glycine-cleavage complex (lipoamide) | dihydrolipoamide + NAD => H+ + lipoamide + NADH | mitochondrion | 1.2.4.2, 1.4.4.2, 1.8.1.4, 2.1.2.10, 2.3.1.61 | YALI0E00242g and YALI0F02849g and YALI0D20768g and YALI0A09856g | -
glycine-cleavage complex (lipoamide) | H+ + L-glycine + lipoamide => carbon dioxide + S(8)-aminomethyldihydrolipoamide | mitochondrion | 1.4.4.2, 1.8.1.4, 2.1.2.10 | YALI0E00242g and YALI0F02849g and YALI0D20768g and YALI0A09856g | -
glycine-cleavage system (lipoamide) | S(8)-aminomethyldihydrolipoamide + THF => 5,10-methylenetetrahydrofolate + ammonium + dihydrolipoamide | mitochondrion | 1.4.4.2, 1.8.1.4, 2.1.2.10 | YALI0E00242g and YALI0F02849g and YALI0D20768g and YALI0A09856g | -
3-methyl-2-oxobutanoate hydroxymethyltransferase | 3-methyl-2-oxobutanoate + 5,10-methylenetetrahydrofolate + H2O => 2-dehydropantoate + THF | mitochondrion | 2.1.2.11 | YALI0B18898g | -
glycine cleavage system | L-glycine + NAD + THF => 5,10-methylenetetrahydrofolate + ammonium + carbon dioxide + NADH | mitochondrion | 1.4.4.2, 1.8.1.4, 2.1.2.10 | YALI0E00242g and YALI0F02849g and YALI0D20768g and YALI0A09856g | -
glycine hydroxymethyltransferase | L-serine + THF <=> 5,10-methylenetetrahydrofolate + H2O + L-glycine | mitochondrion | 2.1.2.1 | YALI0D22484g or YALI0E16346g | -
5-aminolevulinate synthase | H+ + L-glycine + succinyl-CoA => 5-aminolevulinate + carbon dioxide + coenzyme A | mitochondrion | 2.3.1.37 | YALI0C06083g | -
glycine-cleavage complex (lipoylprotein) | H+ + L-glycine + lipoylprotein => carbon dioxide + S(8)-aminomethyldihydrolipoylprotein | mitochondrion | 1.4.4.2, 1.8.1.4, 2.1.2.10 | YALI0E00242g and YALI0F02849g and YALI0D20768g and YALI0A09856g | -
glycine-cleavage complex (lipoylprotein) | S(8)-aminomethyldihydrolipoylprotein + THF => 5,10-methylenetetrahydrofolate + ammonium + dihydrolipoylprotein | mitochondrion | 1.4.4.2, 1.8.1.4, 2.1.2.10 | YALI0E00242g and YALI0F02849g and YALI0D20768g and YALI0A09856g | -
glycine-cleavage complex (lipoylprotein) | dihydrolipoylprotein + NAD => H+ + lipoylprotein + NADH | mitochondrion | 1.4.4.2, 1.8.1.4, 2.1.2.10 | YALI0E00242g and YALI0F02849g and YALI0D20768g and YALI0A09856g | -
succinate-CoA ligase (ADP-forming) | ADP + phosphate + succinyl-CoA => ATP + coenzyme A + succinate | mitochondrion | 6.2.1.5 | YALI0D04741g and YALI0E24013g | -
succinate dehydrogenase (ubiquinone-6) | succinate + ubiquinone-6 <=> fumarate + ubiquinol-6 | mitochondrion | 1.3.5.1 | YALI0A14784g and YALI0D11374g and YALI0E29667g and YALI0D23397g | -
fumarase | fumarate + H2O <=> (S)-malate | mitochondrion | 4.2.1.2 | YALI0C06776g | -
malate dehydrogenase | (S)-malate + NAD <=> H+ + NADH + oxaloacetate | mitochondrion | 1.1.1.37 | YALI0D16753g or YALI0E14190g | -
2-methylcitrate synthase | H2O + oxaloacetate + propionyl-CoA => 2-methylcitrate + coenzyme A + H+ | mitochondrion | 2.3.3.1 | YALI0E00638g or YALI0E02684g | -
valine transaminase, mitochondiral | 2-oxoglutarate + L-valine <=> 3-methyl-2-oxobutanoate + L-glutamate | mitochondrion | 2.6.1.42 | YALI0D01265g | -
ornithine transacetylase | L-glutamate + N(2)-acetyl-L-ornithine => N-acetyl-L-glutamate + ornithine | mitochondrion | 2.3.1.1, 2.3.1.35 | YALI0E13057g | -
isocitrate dehydrogenase | isocitrate + NADP(+) => 2-oxoglutarate + carbon dioxide + NADPH | mitochondrion | 1.1.1.42 | YALI0F04095g | -
aldehyde dehydrogenase (indole-3-acetaldehyde, NADP) | H2O + indol-3-ylacetaldehyde + NADP(+) => 2 H+ + indole-3-acetate + NADPH | mitochondrion | 1.2.1.5 | YALI0C03025g or YALI0D07942g or YALI0E00264g or YALI0F04444g | -
3-isopropylmalate dehydratase | (2R,3S)-3-isopropylmalate <=> 2-isopropylmaleic acid + H2O | cytoplasm | 4.2.1.33 | YALI0B01364g | -
3-isopropylmalate dehydrogenase | (2R,3S)-3-isopropylmalate + NAD => (2S)-2-isopropyl-3-oxosuccinate + H+ + NADH | cytoplasm | 1.1.1.85 | YALI0C00407g | -
2-oxo-4-methyl-3-carboxypentanoate decarboxylation | (2S)-2-isopropyl-3-oxosuccinate + H+ => 4-methyl-2-oxopentanoate + carbon dioxide | cytoplasm | 2.6.1.42 | YALI0F19910g | -
4-hydroxy-L-threonine synthase | H2O + 4-(phosphonooxy)-L-threonine => phosphate + 4-hydroxy-L-threonine | cytoplasm | 4.2.3.1 | YALI0F23221g | -
acetyl-CoA C-acyltransferase (palmitoyl-CoA) | 3-oxooctadecanoyl-CoA + coenzyme A => acetyl-CoA + palmitoyl-CoA | peroxisome | 2.3.1.16 | YALI0E18568g | -
citrate synthase, peroxisomal | acetyl-CoA + H2O + oxaloacetate => coenzyme A + H+ + citrate | peroxisome | 2.3.3.16 | YALI0E00638g or YALI0E02684g | -
malate synthase | acetyl-CoA + glyoxylate + H2O => (S)-malate + coenzyme A + H+ | peroxisome | 2.3.3.9 | YALI0D19140g or YALI0E15708g | -
malate dehydrogenase, peroxisomal | (S)-malate + NAD <=> H+ + NADH + oxaloacetate | peroxisome | 1.1.1.37 | YALI0D16753g or YALI0E14190g | -
aspartate transaminase | 2-oxoglutarate + L-aspartate <=> L-glutamate + oxaloacetate | peroxisome | 2.6.1.1 | YALI0B02178g or YALI0F29337g | -
tyrosine transaminase | 3-(4-hydroxyphenyl)pyruvate + L-glutamate => 2-oxoglutarate + L-tyrosine | peroxisome | 2.6.1.1 | YALI0B02178g or YALI0F29337g | -
L-erythro-4-hydroxyglutamate:2-oxoglutarate aminotransferase | 2-oxoglutarate + erythro-4-hydroxy-L-glutamic acid => 4-hydroxy-2-oxoglutarate + L-glutamate | peroxisome | 2.6.1.1 | YALI0B02178g or YALI0F29337g | -